SRR9220471.asm1 (Gibbons-Lab/2021_microbiome_course_data): Cysteine Metabolism
Organism: an organism or community that the file does not name
13 reactions and 13 genes.
The model file names no subsystems; reactions are grouped by the subsystem or pathway that their identifiers have in BiGG, VMH, KEGG or MetaCyc, so a group may be only a fragment of its pathway.

reaction | equation | compartment | EC | gene rule | PMID
3SALATAi: 3-sulfino-alanine transaminase (irreversible) | 3-Sulfino-L-alanine + 2-Oxoglutarate + H+ <-> 3-Sulfinopyruvate + L-Glutamate | cytosol | 2.6.1.1 | k141_19_281 | -
AMPTASECG: Alanyl aminopeptidase (cys-gly) | Cys Gly + H2O -> L-Cysteine + Glycine | cytosol | 3.4.11.1, 3.4.11.2, 3.4.11.23, 3.4.13.-, 3.4.13.18 | k141_15_116 or k141_16_19 | -
CYSDS: Cysteine Desulfhydrase | L-Cysteine + H2O -> Hydrogen sulfide + Ammonium + Pyruvate | cytosol | 4.4.1.1, 4.4.1.28, 4.4.1.8 | k141_15_214 or k141_21_380 or k141_21_529 or k141_21_552 | -
CYSS: Cysteine synthase | O-Acetyl-L-serine + Hydrogen sulfide -> Acetate + L-Cysteine + H+ | cytosol | 2.5.1.47, 2.5.1.65 | k141_21_414 or k141_21_553 | -
CYSDSF: Cysteine desulfurase | L-Cysteine <-> L-Alanine + Sulfur | cytosol | - | k141_21_290 | -
CYSTA: Cysteine transaminase | 2-Oxoglutarate + L-Cysteine -> L-Glutamate + Mercaptopyruvate | cytosol | 2.6.1.1, 2.6.1.3 | k141_15_261 or k141_19_281 | -
CYSS_2: Cysteine synthase | O-Acetyl-L-serine + Hydrogen sulfide -> Acetate + L-Cysteine + H+ | cytosol | 2.5.1.47, 2.5.1.65 | k141_21_553 | -
ASPA2 | 3-Sulfino-L-alanine + 2-Oxoglutarate + H+ -> 3-Sulfinopyruvate + L-Glutamate | cytosol | - | k141_19_281 | -
PAPSR: Phosphoadenylyl-sulfate reductase (thioredoxin) | 3'-Phosphoadenylyl sulfate + Reduced thioredoxin -> 2 H+ + Adenosine 3',5'-bisphosphate + Sulfite + Oxidized thioredoxin | cytosol | 1.8.4.8 | k141_12_4 | -
SERAT: Serine O-acetyltransferase | Acetyl-CoA + L-Serine <-> O-Acetyl-L-serine + CoA | cytosol | 2.3.1.30 | - | -
AHSERL4: Cysteine synthase  Thiosulfate | O-Acetyl-L-serine + Reduced thioredoxin + Thiosulfate -> Acetate + L-Cysteine + H+ + Sulfite + Oxidized thioredoxin | cytosol | 2.5.1.47, 2.5.1.49, 4.2.99.8 | k141_21_414 or k141_21_553 | -
SLCYSS: O-acetyl-L-serine sulfhydrylase | O-Acetyl-L-serine + Thiosulfate -> Acetate + S-Sulfo-L-cysteine | cytosol | 2.5.1.47 | k141_19_483 or k141_21_553 | -
SCYSSL: S-sulfo-L-cysteine sulfite lyase | 2 Reduced glutathione + S-Sulfo-L-cysteine -> L-Cysteine + Oxidized glutathione + H+ + Sulfite | cytosol | - | - | -

Genes: k141_19_281, k141_21_414, k141_21_553, k141_15_116, k141_16_19, k141_15_214, k141_21_380, k141_21_529, k141_21_552, k141_21_290, k141_15_261, k141_12_4, k141_19_483